output (mishakula-group/BioEMMA_article): TCA cycle VIII (Chlamydia)
Organism: an organism or community that the file does not name
20 reactions and 22 genes.

reaction | equation | compartment | EC | gene rule | PMID
rxn00248_c0: (S)-malate:NAD+ oxidoreductase | NAD + L-Malate <=> H+ + NADH + Oxaloacetate | cytosol | 1.1.1.37 | BJKHBEAE_03442 | -
rxn00260_c0: L-Aspartate:2-oxoglutarate aminotransferase | 2-Oxoglutarate + L-Aspartate <=> L-Glutamate + Oxaloacetate | cytosol | 2.6.1.1, 2.6.1.57, 2.6.1.27 | BJKHBEAE_00475 or BJKHBEAE_01739 or BJKHBEAE_03046 | -
rxn00493_c0: L-Phenylalanine:2-oxoglutarate aminotransferase | 2-Oxoglutarate + L-Phenylalanine <=> L-Glutamate + Phenylpyruvate | cytosol | 2.6.1.1, 2.6.1.57, 2.6.1.27 | BJKHBEAE_00475 or BJKHBEAE_01739 or BJKHBEAE_03046 | -
rxn00527_c0: L-Tyrosine:2-oxoglutarate aminotransferase | 2-Oxoglutarate + L-Tyrosine <=> L-Glutamate + p-hydroxyphenylpyruvate | cytosol | 2.6.1.1, 2.6.1.57, 2.6.1.27 | BJKHBEAE_00475 or BJKHBEAE_01739 or BJKHBEAE_03046 | -
rxn00647_c0: L-Cysteine:2-oxoglutarate aminotransferase | 2-Oxoglutarate + L-Cysteine <=> L-Glutamate + Mercaptopyruvate | cytosol | 2.6.1.1, 2.6.1.57, 2.6.1.27 | BJKHBEAE_00475 or BJKHBEAE_01739 or BJKHBEAE_03046 | -
rxn01757_c0: L-Cysteate:2-oxoglutarate aminotransferase | 2-Oxoglutarate + L-Cysteate <=> L-Glutamate + 3-Sulfopyruvate | cytosol | 2.6.1.1, 2.6.1.57, 2.6.1.27 | BJKHBEAE_00475 or BJKHBEAE_01739 or BJKHBEAE_03046 | -
rxn01906_c0: 3-Sulfino-L-alanine:2-oxoglutarate aminotransferase | 2-Oxoglutarate + 3-Sulfinoalanine <=> L-Glutamate + 3-Sulfinopyruvate | cytosol | 2.6.1.1, 2.6.1.57, 2.6.1.27 | BJKHBEAE_00475 or BJKHBEAE_01739 or BJKHBEAE_03046 | -
rxn15507_c0: L-erythro-4-Hydroxyglutamate:2-oxoglutarate aminotransferase | 2-Oxoglutarate + (2S,4R)-2-amino-4-hydroxypentanedioate <=> L-Glutamate + (2R)-2-hydroxy-4-oxopentanedioate | cytosol | 2.6.1.1, 2.6.1.57, 2.6.1.27 | BJKHBEAE_00475 or BJKHBEAE_01739 or BJKHBEAE_03046 | -
rxn00799_c0: (S)-malate hydro-lyase (fumarate-forming) | L-Malate <=> H2O + Fumarate | cytosol | 4.2.1.2 | BJKHBEAE_00381 or BJKHBEAE_00382 or BJKHBEAE_01810 or BJKHBEAE_01828 or BJKHBEAE_02390 | -
rxn08527_c0: fumarate reductase | Fumarate + Menaquinol 8 => Succinate + Menaquinone 8 | cytosol | 1.3.5.1 | (BJKHBEAE_01130 or BJKHBEAE_01844 or BJKHBEAE_01845 or BJKHBEAE_03643) and BJKHBEAE_01842 and BJKHBEAE_01843 | -
rxn00285_c0: Succinate:CoA ligase (ADP-forming) | ATP + CoA + Succinate <=> Phosphate + ADP + Succinyl-CoA | cytosol | 6.2.1.5 | BJKHBEAE_03638 and BJKHBEAE_03639 | -
rxn09272_c0: fumarate reductase complex (i.e. FRD, involved in anaerobic respiration, repressed in aerobic respiration) | Succinate + Ubiquinone-8 => Fumarate + Ubiquinol-8 | cytosol | 1.3.5.1 | (BJKHBEAE_01130 or BJKHBEAE_01844 or BJKHBEAE_01845 or BJKHBEAE_03643) and BJKHBEAE_01842 and BJKHBEAE_01843 | -
rxn08528_c0: fumarate reductase | Fumarate + 2-Demethylmenaquinol 8 => Succinate + 2-Demethylmenaquinone 8 | cytosol | 1.3.5.1 | (BJKHBEAE_01130 or BJKHBEAE_01844 or BJKHBEAE_01845 or BJKHBEAE_03643) and BJKHBEAE_01842 and BJKHBEAE_01843 | -
rxn09417_c0: Succinic dehydrogenase | Succinate + Ubiquinone-6 => Fumarate + Ubiquinol-6 | cytosol | 1.3.5.1 | (BJKHBEAE_01130 or BJKHBEAE_01844 or BJKHBEAE_01845 or BJKHBEAE_03643) and BJKHBEAE_01842 and BJKHBEAE_01843 | -
rxn10619_c0: fumarate reductase | Fumarate + Menaquinol6 => Succinate + Menaquinone6 | cytosol | 1.3.5.1 | (BJKHBEAE_01130 or BJKHBEAE_01844 or BJKHBEAE_01845 or BJKHBEAE_03643) and BJKHBEAE_01842 and BJKHBEAE_01843 | -
rxn13706_c0: succinate dehydrogenase (menaquinol 7:0 proton) | Fumarate [cytosol] + mql7 [extracellular space] <=> Succinate [cytosol] + Menaquinone 7 [extracellular space] | several | 1.3.5.1 | (BJKHBEAE_01130 or BJKHBEAE_01844 or BJKHBEAE_01845 or BJKHBEAE_03643) and BJKHBEAE_01842 and BJKHBEAE_01843 | -
rxn13707_c0: succinate dehydrogenase (methylmenaquinol 7: 0proton) | Fumarate [cytosol] + methymenaquinol 7 [extracellular space] => Succinate [cytosol] + methylmenaquinone 7 [extracellular space] | several | 1.3.5.1 | (BJKHBEAE_01130 or BJKHBEAE_01844 or BJKHBEAE_01845 or BJKHBEAE_03643) and BJKHBEAE_01842 and BJKHBEAE_01843 | -
rxn01731_c0: Itaconate:CoA ligase (ADP-forming) | H+ + ATP + CoA + Itaconate <=> Phosphate + ADP + Itaconyl-CoA | cytosol | 6.2.1.5 | BJKHBEAE_03638 and BJKHBEAE_03639 | -
rxn02459_c0: 3-(3,5-Diiodo-4-hydroxyphenyl)lactate:NAD+ oxidoreductase | NAD + 3-(3,5-Diiodo-4-hydroxyphenyl)lactate <=> H+ + NADH + 3,5-Diiodo-4-hydroxyphenylpyruvate | cytosol | 1.1.1.37 | BJKHBEAE_03442 | -
rxn08094_c0: 2-Oxoglutarate dehydrogenase complex | NAD + 2-Oxoglutarate + CoA => CO2 + NADH + Succinyl-CoA | cytosol | 1.2.4.2 | BJKHBEAE_01607 or BJKHBEAE_03257 or BJKHBEAE_03321 or BJKHBEAE_03640 or BJKHBEAE_03641 | -